iCN718 strain model 470.1579: Glutamate metabolism
Organism: Acinetobacter baumannii strain 470.1579
7 reactions and 13 genes.

reaction | equation | compartment | EC | gene rule | PMID
GLNS: Glutamine synthetase | ATP C10H12N5O13P3 + L-Glutamate + Ammonium -> ADP C10H12N5O10P2 + L-Glutamine + H+ + Phosphate | cytosol | 6.3.1.2 | ABAYE1126 or ABAYE1425 | -
CBPS: Carbamoyl-phosphate synthase (glutamine-hydrolysing) | 2 ATP C10H12N5O13P3 + L-Glutamine + H2O + Bicarbonate -> 2 ADP C10H12N5O10P2 + Carbamoyl phosphate + L-Glutamate + 2 H+ + Phosphate | cytosol | 6.3.5.5 | carB [ABAYE0800] and ABAYE0801 | -
GLUTRS: Glutamyl-tRNA synthetase | ATP C10H12N5O13P3 + L-Glutamate + TRNA (Glu) -> AMP C10H12N5O7P + L-Glutamyl-tRNA(Glu) + Diphosphate | cytosol | 6.1.1, 6.1.1.17, 6.1.1.24 | ABAYE0277 | -
GLNTRAT: Glutamyl-tRNA(Gln) amidotransferase | ATP C10H12N5O13P3 + L-Glutamine + L-Glutamyl-tRNA(Gln) + H2O <-> ADP C10H12N5O10P2 + L-Glutaminyl-tRNA(Gln) + L-Glutamate + H+ + Phosphate | cytosol | 6.3.5.7 | gatB [ABAYE0697] and ABAYE0698 and ABAYE0699 | -
GLNTRS: Glutaminyl-tRNA synthetase | ATP C10H12N5O13P3 + L-Glutamine + TRNA(Gln) -> AMP C10H12N5O7P + L-Glutaminyl-tRNA(Gln) + Diphosphate | cytosol | 6.1.1.18 | ABAYE1455 | -
GLUN: Glutaminase | L-Glutamine + H2O -> L-Glutamate + Ammonium | cytosol | 1.4.1.13, 1.4.7.1, 3.5.1.2 | ABAYE2832 or ABAYE2188 | -
GLUSx_copy2: Glutamate synthase  NADH2 | 2-Oxoglutarate + L-Glutamine + H+ + NADH -> 2 L-Glutamate + NAD+ | cytosol | 1.4.1.14 | ABAYE0298 and ABAYE0299 | -

Genes: ABAYE1126, ABAYE1425, carB, ABAYE0801, ABAYE0277, ABAYE1455, ABAYE2832, ABAYE2188, gatB, ABAYE0698, ABAYE0699, ABAYE0298, ABAYE0299